Mycoplasma_pneumoniae_M129_SEED_model (yw595/SEED): Purine metabolism
Organism: Mycoplasmoides pneumoniae M129
25 reactions and 23 genes.
The model file names no subsystems; reactions are grouped by the subsystem or pathway that their identifiers have in BiGG, VMH, KEGG or MetaCyc, so a group may be only a fragment of its pathway.

- H2O + ATP => ADP + Phosphate + H+ in the cytosol. ATP phosphohydrolase (protein-secreting) (EC 3.6.1.3), encoded by (peg.598) or (peg.599) or (peg.600) or (peg.601) or (peg.602) or (peg.603) or (peg.604) or (peg.605).
- H2O + AMP => Phosphate + H+ + Adenosine in the cytosol. Adenosine 5'-monophosphate phosphohydrolase (EC 3.1.3.5), encoded by unknown gene.
- Phosphate + H+ + Adenosine <=> Adenine + Ribose 1-phosphate in the cytosol. Adenosine:orthophosphate ribosyltransferase (EC 2.4.2.1), encoded by peg.62.
- PRPP + Adenine => PPi + AMP in the cytosol. AMP:pyrophosphate phosphoribosyltransferase (EC 2.4.2.8), encoded by peg.395.
- Phosphate + H+ + Deoxyadenosine <=> Adenine + deoxyribose-1-phosphate in the cytosol. Deoxyadenosine:orthophosphate ribosyltransferase (EC 2.4.2.4), encoded by peg.62.
- Phosphate + H+ + Deoxyguanosine <=> Guanine + deoxyribose-1-phosphate in the cytosol. Deoxyguanosine:orthophosphate ribosyltransferase (EC 2.4.2.4), encoded by peg.62.
- PRPP + Guanine => PPi + GMP in the cytosol. GMP:pyrophosphate phosphoribosyltransferase (EC 2.4.2.7), encoded by peg.673.
- H2O + GMP => Phosphate + H+ + Guanosine in the cytosol. Guanosine 5'-monophosphate phosphohydrolase (EC 3.1.3.5), encoded by unknown gene.
- Phosphate + H+ + Guanosine <=> Guanine + Ribose 1-phosphate in the cytosol. guanosine:orthophosphate ribosyltransferase (EC 2.4.2.15), encoded by peg.62.
- ATP + GMP <=> ADP + GDP in the cytosol. ATP:(d)GMP phosphotransferase (EC 2.7.4.8), encoded by peg.246.
- ATP + AMP <=> 2 ADP in the cytosol. ATP:AMP phosphotransferase (EC 2.7.4.3), encoded by peg.185.
- ADP + trdrd => H2O + dADP + trdox in the cytosol. Ribonucleotide reductase: ADP (EC 1.17.4.1), encoded by (MPN32) or (peg.323) or (peg.324).
- ATP + dAMP <=> ADP + dADP in the cytosol. ATP:AMP phosphotransferase (EC 2.7.4.3), encoded by peg.185.
- Pyruvate + dATP <=> Phosphoenolpyruvate + dADP in the cytosol. dATP:pyruvate O2-phosphotransferase (EC 2.7.1.40), encoded by peg.303.
- Pyruvate + GTP <=> GDP + Phosphoenolpyruvate in the cytosol. GTP:pyruvate O2-phosphotransferase (EC 2.7.1.40), encoded by peg.303.
- Pyruvate + dGTP <=> Phosphoenolpyruvate + dGDP in the cytosol. dATP:pyruvate O2-phosphotransferase (EC 2.7.1.40), encoded by peg.303.
- ATP + dGMP <=> ADP + dGDP in the cytosol. ATP:(d)GMP phosphotransferase (EC 2.7.4.8), encoded by peg.246.
- PPi => ATP in the cytosol. ATP:polynucleotide adenylyltransferase (EC 2.7.7.6), encoded by peg.516.
- ATP + Deoxyadenosine <=> ADP + dAMP in the cytosol. ATP:deoxyadenosine 5'-phosphotransferase (EC 2.7.1.76), encoded by peg.386.
- PPi => dATP in the cytosol. Deoxyadenosine 5'-triphosphate:DNA deoxynucleotidyltransferase (EC 2.7.7.7), encoded by (peg.34) or (peg.378).
- GDP + trdrd => H2O + dGDP + trdox in the cytosol. Ribonucleotide reductase: GDP (EC 1.17.4.1), encoded by (peg.322) or (peg.323) or (peg.324).
- PPi => GTP in the cytosol. Guanosine 5'-triphosphate:RNA nucleotidyltransferase (DNA-directed) (EC 2.7.7.6), encoded by peg.516.
- ATP + Deoxyguanosine <=> ADP + dGMP in the cytosol. ATP:deoxyguanosine 5'-phosphotransferase (EC 2.7.1.113), encoded by peg.386.
- PPi => dGTP in the cytosol. Deoxyguanosine 5'-triphosphate:DNA deoxynucleotidyltransferase (EC 2.7.7.7), encoded by (peg.34) or (peg.378).
- ATP + CO2 + NH3 <=> ADP + H+ + Carbamoylphosphate in the cytosol. ATP:carbamate phosphotransferase (EC 2.7.2.2), encoded by peg.307.